Transport reactions in Homo sapiens (part 19 of 21)
Subsystem of blankName (saracardoso/Metabolic_Models), a genome-scale metabolic model of Homo sapiens. It holds 4034 reactions and 586 genes.

reaction | equation | compartment | EC | gene rule | PMID
MAR08868 | deoxyuridine [cytosol] → deoxyuridine [nucleus] | several | - | - | - Closed in the default model.
MAR06362 | deoxyuridine [extracellular] + 2 Na+ [extracellular] → deoxyuridine [cytosol] + 2 Na+ [cytosol] | several | - | SLC28A3 | 12856181 Closed in the default model.
MAR05013 | spermine [cytosol] ⇌ spermine [extracellular] | several | - | SLC22A1 | 1526979
MAR11317: Spermine Transport via Proton Antiport | H+ [cytosol] + spermine [extracellular] → H+ [extracellular] + spermine [cytosol] | several | - | - | 21749716 Closed in the default model.
MAR05021 | ascorbate [extracellular] + Na+ [extracellular] → ascorbate [cytosol] + Na+ [cytosol] | several | - | SLC23A2 or SLC23A1 | 14977409
MAR08618 | ascorbate [cytosol] → ascorbate [extracellular] | several | - | - | - Closed in the default model.
MAR06275 | ascorbate [extracellular] + 2 Na+ [extracellular] → ascorbate [cytosol] + 2 Na+ [cytosol] | several | - | SLC23A2 or SLC23A1 | 12845532
MAR06864: Transport of L-Ascorbate by Svct1 Or Svct2 Transporter | ascorbate [extracellular] + ATP [cytosol] + H2O [cytosol] + 2 Na+ [extracellular] → ADP [cytosol] + ascorbate [cytosol] + H+ [cytosol] + 2 Na+ [cytosol] + Pi [cytosol] | several | - | SLC23A2 or SLC23A1 | 18094143, 11396616, 17222174
MAR05035 | uridine [cytosol] ⇌ uridine [extracellular] | several | - | SLC29A1 or SLC29A2 | 12838422, 12006583, 14747464, 16595656, 17187757, 17279066, 7479738
MAR06351 | Na+ [extracellular] + uridine [extracellular] → Na+ [cytosol] + uridine [cytosol] | several | - | SLC28A2 or SLC28A1 | 12856181, 10772724 Closed in the default model.
MAR07719 | uridine [cytosol] ⇌ uridine [mitochondria] | several | - | SLC29A1 | -
MAR08862 | uridine [cytosol] → uridine [nucleus] | several | - | - | - Closed in the default model.
MAR07718 | uridine [cytosol] → uridine [lysosome] | several | - | SLC29A3 | - Closed in the default model.
MAR06358 | 2 Na+ [extracellular] + uridine [extracellular] → 2 Na+ [cytosol] + uridine [cytosol] | several | - | SLC28A3 | 12856181 Closed in the default model.
MAR11418: Uridine Transport in via Proton Symport Reversible | H+ [extracellular] + uridine [extracellular] → H+ [cytosol] + uridine [cytosol] | several | - | SLC28A3 | - Closed in the default model.
MAR05039 | deoxyadenosine [extracellular] + Na+ [extracellular] → deoxyadenosine [cytosol] + Na+ [cytosol] | several | - | SLC28A1 | 12856181, 10772724 Closed in the default model.
MAR06367 | deoxyadenosine [cytosol] ⇌ deoxyadenosine [extracellular] | several | - | SLC29A1 or SLC29A2 | 12838422, 12006583, 14747464, 16595656, 17187757, 17279066, 7479738
MAR06363 | deoxyadenosine [extracellular] + 2 Na+ [extracellular] → deoxyadenosine [cytosol] + 2 Na+ [cytosol] | several | - | SLC28A3 | 12856181 Closed in the default model.
MAR05040 | deoxycytidine [extracellular] + Na+ [extracellular] → deoxycytidine [cytosol] + Na+ [cytosol] | several | - | SLC28A1 | 12856181, 10772724 Closed in the default model.
MAR06368 | deoxycytidine [cytosol] ⇌ deoxycytidine [extracellular] | several | - | SLC29A1 or SLC29A2 | 12838422, 12006583, 14747464, 16595656, 17187757, 17279066, 7479738
MAR06364 | deoxycytidine [extracellular] + 2 Na+ [extracellular] → deoxycytidine [cytosol] + 2 Na+ [cytosol] | several | - | SLC28A3 | 12856181 Closed in the default model.
MAR08475 | deoxycytidine [cytosol] ⇌ deoxycytidine [mitochondria] | several | - | SLC29A1 or SLC29A2 | 12838422, 12006583, 14747464, 16595656, 17187757, 17279066, 7479738
MAR08476 | deoxycytidine [cytosol] ⇌ deoxycytidine [nucleus] | several | - | SLC29A1 or SLC29A2 | 12838422, 12006583, 14747464, 16595656, 17187757, 17279066, 7479738
MAR05041 | deoxyguanosine [extracellular] + Na+ [extracellular] → deoxyguanosine [cytosol] + Na+ [cytosol] | several | - | SLC28A2 | 12856181, 10772724 Closed in the default model.
MAR06366 | deoxyguanosine [cytosol] → deoxyguanosine [extracellular] | several | - | SLC29A1 or SLC29A2 | 12838422, 12006583, 14747464, 16595656, 17187757, 17279066, 7479738 Closed in the default model.
MAR06359 | deoxyguanosine [extracellular] + 2 Na+ [extracellular] → deoxyguanosine [cytosol] + 2 Na+ [cytosol] | several | - | SLC28A3 | 12856181 Closed in the default model.
MAR04997 | deoxyguanosine [cytosol] → deoxyguanosine [mitochondria] | several | - | SLC29A1 or SLC29A2 | 12006583, 16595656, 17187757, 3566277
MAR05444 | ATP [cytosol] + H2O [cytosol] + S-glutathionyl-2-4-dinitrobenzene [cytosol] → ADP [cytosol] + H+ [cytosol] + Pi [cytosol] + S-glutathionyl-2-4-dinitrobenzene [extracellular] | several | - | ABCC5 | -
MAR05445 | ATP [cytosol] + H2O [cytosol] + S-glutathionyl-ethacrynic acid [cytosol] → ADP [cytosol] + H+ [cytosol] + Pi [cytosol] + S-glutathionyl-ethacrynic acid [extracellular] | several | - | ABCC5 | -
MAR05987 | Fe2+ [extracellular] + H+ [extracellular] → Fe2+ [cytosol] + H+ [cytosol] | several | - | SLC11A1 or SLC11A2 or SLC40A1 | 14530970
MAR09197 | Fe2+ [cytosol] → Fe2+ [extracellular] | several | - | SLC40A1 | - Closed in the default model.
MAR05420 | Fe2+ [cytosol] → Fe2+ [mitochondria] | several | - | SLC25A37 or SLC25A28 | -
MAR01046: Transport of Iron (Fe2+), Mitochondrial | Fe2+ [cytosol] + H+ [inner mitochondria] → Fe2+ [mitochondria] + H+ [mitochondria] | several | - | - | 10383398, 12755454 Closed in the default model.
MAR05989 | H+ [extracellular] + zinc [extracellular] → H+ [cytosol] + zinc [cytosol] | several | - | SLC7A6 or SLC39A14 or SLC11A2 or SLC39A8 or SLC39A5 or SLC39A6 or SLC39A3 or SLC39A1 or SLC39A4 or SLC39A2 or SLC39A10 | 14530970 Closed in the default model.
MAR06370 | zinc [cytosol] → zinc [extracellular] | several | - | SLC30A1 | 12748859 Closed in the default model.
MAR06059 | H+ [extracellular] + thiamin [extracellular] → H+ [cytosol] + thiamin [cytosol] | several | - | SLC19A2 or SLC19A3 | 14770311 Closed in the default model.
MAR07592: Transport of Thiamine | ATP [cytosol] + H2O [cytosol] + thiamin [cytosol] → ADP [cytosol] + H+ [cytosol] + Pi [cytosol] + thiamin [extracellular] | several | - | - | 10964259, 8254515 Closed in the default model.
MAR11320: Thiamine Transprot (Passive - Red Blood Cell) | thiamin [extracellular] → thiamin [cytosol] | several | - | - | 21749716 Closed in the default model.
MAR11433: Thiamine Transport in via Proton Antiport | H+ [cytosol] + thiamin [extracellular] ⇌ H+ [extracellular] + thiamin [cytosol] | several | - | SLC19A2 or SLC19A3 | -
MAR06109 | bilirubin [extracellular] + HCO3- [cytosol] + S-glutathionyl-2-4-dinitrobenzene [cytosol] → bilirubin [cytosol] + HCO3- [extracellular] + S-glutathionyl-2-4-dinitrobenzene [extracellular] | several | - | SLCO1A2 and SLCO1B3 | 14579113, 11076396 Closed in the default model.
MAR06110 | bilirubin [extracellular] + HCO3- [cytosol] + S-glutathionyl-ethacrynic acid [cytosol] → bilirubin [cytosol] + HCO3- [extracellular] + S-glutathionyl-ethacrynic acid [extracellular] | several | - | SLCO1A2 and SLCO1B3 | 14579113, 11076396 Closed in the default model.
MAR06185 | HCO3- [cytosol] + prostaglandin D2 [extracellular] + S-glutathionyl-2-4-dinitrobenzene [cytosol] → HCO3- [extracellular] + prostaglandin D2 [cytosol] + S-glutathionyl-2-4-dinitrobenzene [extracellular] | several | - | SLCO1B1 | 14579113, 11076396 Closed in the default model.
MAR06186 | HCO3- [cytosol] + prostaglandin D2 [extracellular] + S-glutathionyl-ethacrynic acid [cytosol] → HCO3- [extracellular] + prostaglandin D2 [cytosol] + S-glutathionyl-ethacrynic acid [extracellular] | several | - | SLCO1B1 | 14579113, 11076396 Closed in the default model.
MAR06200 | HCO3- [cytosol] + prostaglandin F2alpha [extracellular] + S-glutathionyl-2-4-dinitrobenzene [cytosol] → HCO3- [extracellular] + prostaglandin F2alpha [cytosol] + S-glutathionyl-2-4-dinitrobenzene [extracellular] | several | - | SLCO1B1 | 14579113, 11076396 Closed in the default model.
MAR06201 | HCO3- [cytosol] + prostaglandin F2alpha [extracellular] + S-glutathionyl-ethacrynic acid [cytosol] → HCO3- [extracellular] + prostaglandin F2alpha [cytosol] + S-glutathionyl-ethacrynic acid [extracellular] | several | - | SLCO1B1 | 14579113, 11076396 Closed in the default model.
MAR06354 | deoxyinosine [extracellular] + Na+ [extracellular] → deoxyinosine [cytosol] + Na+ [cytosol] | several | - | SLC28A2 or SLC28A3 | 12856181, 10772724 Closed in the default model.
MAR06369 | deoxyinosine [cytosol] → deoxyinosine [extracellular] | several | - | SLC29A1 or SLC29A2 | 12838422, 12006583, 14747464, 16595656, 17187757, 17279066, 7479738 Closed in the default model.
MAR06365 | deoxyinosine [extracellular] + 2 Na+ [extracellular] → deoxyinosine [cytosol] + 2 Na+ [cytosol] | several | - | SLC28A3 | 12856181 Closed in the default model.
MAR06991 | nitrite [cytosol] ⇌ nitrite [extracellular] | several | - | - | -
MAR12088: Nitrite Dioxide Transport, Assumed Diffusion | H+ [extracellular] + nitrite [extracellular] → H+ [cytosol] + nitrite [cytosol] | several | - | - | - Closed in the default model.
MAR07629 | ATP [cytosol] + 2 Ca2+ [cytosol] + H2O [cytosol] → ADP [cytosol] + 2 Ca2+ [extracellular] + H+ [cytosol] + Pi [cytosol] | several | 3.6.3.8 | ATP2C1 or ATP2B4 or ATP2C2 or ATP2B3 or ATP2B1 or ATP2A3 or ATP2B2 or ATP2A2 or ATP2A1 | - Closed in the default model.
MAR01529: Na+/Ca2+-NH4+ Antiport | Ca2+ [extracellular] + 4 Na+ [cytosol] + NH4+ [extracellular] → Ca2+ [cytosol] + 4 Na+ [extracellular] + NH4+ [cytosol] | several | - | SLC24A1 or SLC24A2 | 10484410, 10662833, 11294880, 12379639, 14770312, 9478004 Closed in the default model.
MAR07630 | Ca2+ [cytosol] + 3 Na+ [extracellular] → Ca2+ [extracellular] + 3 Na+ [cytosol] | several | - | SLC8A3 or SLC8A2 or SLC8A1 | - Closed in the default model.
MAR11311: Calcium (Ca+2) Transport via Diffusion (Extracellular to Cytosol) | Ca2+ [extracellular] ⇌ Ca2+ [cytosol] | several | - | - | 21749716
MAR07631 | Ca2+ [cytosol] + K+ [cytosol] + 4 Na+ [extracellular] → Ca2+ [extracellular] + K+ [extracellular] + 4 Na+ [cytosol] | several | - | SLC24A1 or SLC24A4 or SLC24A2 or SLC24A3 or SLC24A5 | - Closed in the default model.
MAR07632 | Ca2+ [cytosol] + 4 Na+ [extracellular] + NH3 [cytosol] → Ca2+ [extracellular] + 4 Na+ [cytosol] + NH3 [extracellular] | several | - | SLC24A1 or SLC24A2 | - Closed in the default model.
MAR00119: Ca ATPase | ATP [cytosol] + Ca2+ [cytosol] + H2O [cytosol] → ADP [cytosol] + Ca2+ [extracellular] + H+ [extracellular] + Pi [cytosol] | several | 3.6.3.6 | ATP2B4 or ATP2B3 or ATP2B1 or ATP2B2 | 7876199, 8396145
MAR10371: Transport of Homocarnosine | Ca2+ [cytosol] + H+ [extracellular] + homocarnosine [cytosol] → Ca2+ [extracellular] + H+ [cytosol] + homocarnosine [extracellular] | several | - | - | 24514908 Closed in the default model.
MAR07639 | D-aspartate [extracellular] + H+ [extracellular] + K+ [cytosol] + 3 Na+ [extracellular] → D-aspartate [cytosol] + H+ [cytosol] + K+ [extracellular] + 3 Na+ [cytosol] | several | - | SLC1A3 or SLC1A6 or SLC1A1 or SLC1A2 or SLC1A7 | - Closed in the default model.
MAR07640 | D-aspartate [cytosol] ⇌ D-aspartate [peroxisome] | several | - | - | -
MAR07809: D-Aspartate Transport, Extracellular | D-aspartate [cytosol] ⇌ D-aspartate [extracellular] | several | - | - | -
MAR07650 | ATP [cytosol] + estradiol-17beta 3-glucuronide [cytosol] + H2O [cytosol] → ADP [cytosol] + estradiol-17beta 3-glucuronide [extracellular] + H+ [cytosol] + Pi [cytosol] | several | - | ABCC4 | -
MAR07651 | estradiol-17beta 3-glucuronide [extracellular] + HCO3- [cytosol] → estradiol-17beta 3-glucuronide [cytosol] + HCO3- [extracellular] | several | - | SLCO1A2 or SLCO4A1 or SLCO1B3 or SLCO1B1 or SLCO1C1 | - Closed in the default model.
MAR07649 | estradiol-17beta 3-glucuronide [cytosol] ⇌ estradiol-17beta 3-glucuronide [endoplasmic reticulum] | several | - | SLCO1A2 or SLCO4A1 or SLCO1B3 or SLCO1B1 or SLCO1C1 | -
MAR09879: 17Beta-Estradiol 3-Glucosiduronic Acid Transport by ABCa8 | ATP [cytosol] + estradiol-17beta 3-glucuronide [extracellular] + H2O [cytosol] → ADP [cytosol] + estradiol-17beta 3-glucuronide [cytosol] + H+ [cytosol] + Pi [cytosol] | several | - | ABCA8 | - Closed in the default model.
MAR07666 | biotin [extracellular] + H+ [extracellular] → biotin [cytosol] + H+ [cytosol] | several | - | SLC16A1 | -
MAR07665 | biotin [cytosol] ⇌ biotin [nucleus] | several | - | - | -
MAR06870: Release of Biotin Across the Basolatral Membrane | biotin [cytosol] → biotin [extracellular] | several | - | - | 1953660, 21749321
MAR07667 | ATP [cytosol] + biotin [extracellular] + H2O [cytosol] + 2 Na+ [extracellular] → ADP [cytosol] + biotin [cytosol] + H+ [cytosol] + 2 Na+ [cytosol] + Pi [cytosol] | several | - | SLC5A6 | -
MAR09609 | biotin [extracellular] + 2 Na+ [extracellular] → biotin [cytosol] + 2 Na+ [cytosol] | several | - | SLC5A6 | -
MAR00094: Biotin Transport via Sodium Symport | ATP [cytosol] + biotin [extracellular] + H2O [cytosol] + Na+ [extracellular] → ADP [cytosol] + biotin [cytosol] + H+ [cytosol] + Na+ [cytosol] + Pi [cytosol] | several | - | SLC5A6 | 10329687, 10334869, 12646417, 15561972, 9516450
MAR00095: Biotin Uptake (Antiport) | biotin [extracellular] + H+ [cytosol] → biotin [cytosol] + H+ [extracellular] | several | - | SLC19A3 | 14770311, 15623830 Closed in the default model.
MAR08015 | vitamin D3 [cytosol] → vitamin D3 [extracellular] | several | - | - | -
MAR08076 | 2 HCO3- [cytosol] + Na+ [cytosol] → 2 HCO3- [extracellular] + Na+ [extracellular] | several | - | SLC4A7 or SLC4A4 or SLC4A9 or SLC4A5 | - Closed in the default model.
MAR08077 | 3 HCO3- [cytosol] + Na+ [cytosol] → 3 HCO3- [extracellular] + Na+ [extracellular] | several | - | SLC4A7 or SLC4A4 or SLC4A9 or SLC4A5 | - Closed in the default model.
MAR08364 | acetone [extracellular] + H+ [extracellular] → acetone [cytosol] + H+ [cytosol] | several | - | SLC16A7 or SLC16A3 or SLC16A1 | -
MAR08365 | acetone [cytosol] + H+ [inner mitochondria] → acetone [mitochondria] + H+ [mitochondria] | several | - | SLC16A1 | -
MAR02222: Free Diffusion | acetone [mitochondria] → acetone [extracellular] | several | - | - | 4358819
MAR08635 | bilirubin [extracellular] + HCO3- [cytosol] → bilirubin [cytosol] + HCO3- [extracellular] | several | - | SLCO1B1 | - Closed in the default model.
MAR08922 | 2 ATP [cytosol] + 2 H2O [cytosol] + 3 L-metanephrine [cytosol] → 2 ADP [cytosol] + 2 H+ [cytosol] + 3 L-metanephrine [extracellular] + 2 Pi [cytosol] | several | - | - | -
MAR10480: Transport of Metanephrine | L-metanephrine [extracellular] → L-metanephrine [cytosol] | several | - | - | 24870542 Closed in the default model.
MAR01518: Metanephrine Secretion via Secretory Vesicle (ATP Driven) | ATP [cytosol] + H2O [cytosol] + L-metanephrine [cytosol] → ADP [cytosol] + H+ [cytosol] + L-metanephrine [extracellular] + Pi [cytosol] | several | 1.1.1.37 | - | - Closed in the default model.
MAR08923 | ATP [cytosol] + H2O [cytosol] + phylloquinone [extracellular] → ADP [cytosol] + H+ [cytosol] + phylloquinone [cytosol] + Pi [cytosol] | several | - | - | - Closed in the default model.
MAR07659: Transport of Vitamin K into Lymph | phylloquinone [cytosol] → phylloquinone [extracellular] | several | - | - | 18841274 Closed in the default model.
MAR08929 | D-proline [extracellular] + H+ [extracellular] → D-proline [cytosol] + H+ [cytosol] | several | - | SLC36A1 | -
MAR08988: D-Proline Transport, Extracellular | D-proline [cytosol] ⇌ D-proline [extracellular] | several | - | - | -
MAR08932 | HCO3- [cytosol] + prostaglandin D2 [extracellular] → HCO3- [extracellular] + prostaglandin D2 [cytosol] | several | - | SLCO2A1 | - Closed in the default model.
MAR09178 | etiocholanolone [cytosol] ⇌ etiocholanolone [extracellular] | several | - | - | -
MAR09180 | D-ornithine [cytosol] → D-ornithine [extracellular] | several | - | - | - Closed in the default model.
MAR11844: Transport of Ornithine, Extracellular Space | D-ornithine [cytosol] + H+ [extracellular] ⇌ D-ornithine [extracellular] + H+ [cytosol] | several | - | - | 12807890
MAR09195 | creatinine [cytosol] ⇌ creatinine [extracellular] | several | - | SLC22A2 | -
MAR09619 | creatinine [extracellular] + H+ [extracellular] → creatinine [cytosol] + H+ [cytosol] | several | - | SLC47A1 or SLC47A2 | - Closed in the default model.
MAR09649 | coproporphyrin I [cytosol] ⇌ coproporphyrin I [extracellular] | several | - | - | -
MAR11797: Transport by OATP1B Carriers into Extracellular Space | coproporphyrin I [extracellular] + HCO3- [cytosol] → coproporphyrin I [cytosol] + HCO3- [extracellular] | several | - | SLCO1B3 or SLCO1B1 | 26383540 Closed in the default model.
MAR11776: Transport by Atb Binding Cassette Transporter ABCc2 into Extracellular Space | ATP [cytosol] + coproporphyrin I [cytosol] + H2O [cytosol] → ADP [cytosol] + coproporphyrin I [extracellular] + H+ [cytosol] + Pi [cytosol] | several | 3.6.3.44 | ABCC2 | 19656454 Closed in the default model.
MAR09650 | coproporphyrin III [cytosol] ⇌ coproporphyrin III [extracellular] | several | - | - | -
MAR11798: Transport by OATP1B Carriers into Extracellular Space | coproporphyrin III [extracellular] + HCO3- [cytosol] → coproporphyrin III [cytosol] + HCO3- [extracellular] | several | 3.6.3.44 | SLCO1B3 or SLCO1B1 or SLCO2B1 | 26383540 Closed in the default model.
MAR11799: Transport by Atb Binding Cassette Transporter ABCc2 into Extracellular Space | ATP [cytosol] + coproporphyrin III [cytosol] + H2O [cytosol] → ADP [cytosol] + coproporphyrin III [extracellular] + H+ [cytosol] + Pi [cytosol] | several | - | ABCC2 or ABCB6 | 19656454, 25573285 Closed in the default model.
MAR02116 | vitamin D3 [cytosol] + H+ [inner mitochondria] → H+ [mitochondria] + vitamin D3 [mitochondria] | several | - | FOSL1 | - Closed in the default model.
MAR01822: Vitamin D3 Transport from Mitochondria | vitamin D3 [mitochondria] → vitamin D3 [cytosol] | several | - | - | - Closed in the default model.
MAR01823: Vitamin D3 Transport in Mitochondria | vitamin D3 [cytosol] → vitamin D3 [mitochondria] | several | - | - | - Closed in the default model.
MAR02127 | calcitriol [cytosol] ⇌ calcitriol [mitochondria] | several | - | - | -
MAR02141 | calcitriol + H+ + NADPH + O2 → calcitetrol + H2O + NADP+ | mitochondria | 1.14.13.126 | CYP24A1 | -
MAR04743 | 5-aminolevulinate [cytosol] → 5-aminolevulinate [mitochondria] | several | - | - | - Closed in the default model.
MAR06332 | ATP [mitochondria] + dADP [cytosol] → ATP [cytosol] + dADP [mitochondria] | several | - | SLC25A19 | 14598172 Closed in the default model.
MAR07804 | dADP [mitochondria] + dCDP [cytosol] → dADP [cytosol] + dCDP [mitochondria] | several | - | SLC25A19 | - Closed in the default model.
MAR06335 | ADP [mitochondria] + dADP [cytosol] → ADP [cytosol] + dADP [mitochondria] | several | - | SLC25A19 | 14598172 Closed in the default model.
MAR07806 | dADP [mitochondria] + dGDP [cytosol] → dADP [cytosol] + dGDP [mitochondria] | several | - | SLC25A19 | - Closed in the default model.
MAR07812 | dADP [cytosol] + dUDP [mitochondria] ⇌ dADP [mitochondria] + dUDP [cytosol] | several | - | SLC25A19 | -
MAR07820 | dADP [cytosol] + dTDP [mitochondria] ⇌ dADP [mitochondria] + dTDP [cytosol] | several | - | SLC25A19 | -
MAR07831 | dADP [mitochondria] + dUTP [cytosol] → dADP [cytosol] + dUTP [mitochondria] | several | - | SLC25A19 | - Closed in the default model.
MAR07838 | dADP [mitochondria] + dTTP [cytosol] → dADP [cytosol] + dTTP [mitochondria] | several | - | SLC25A19 | - Closed in the default model.
MAR07844 | dADP [mitochondria] + dCTP [cytosol] → dADP [cytosol] + dCTP [mitochondria] | several | - | SLC25A19 | - Closed in the default model.
MAR07847 | dADP [mitochondria] + dGTP [cytosol] → dADP [cytosol] + dGTP [mitochondria] | several | - | SLC25A19 | - Closed in the default model.
MAR07854 | dADP [mitochondria] + dATP [cytosol] → dADP [cytosol] + dATP [mitochondria] | several | - | SLC25A19 | - Closed in the default model.
MAR07808 | dTDP [cytosol] + dUDP [mitochondria] → dTDP [mitochondria] + dUDP [cytosol] | several | - | SLC25A19 | - Closed in the default model.
MAR07818 | dGDP [cytosol] + dTDP [mitochondria] → dGDP [mitochondria] + dTDP [cytosol] | several | - | SLC25A19 | - Closed in the default model.
MAR07829 | dGDP [mitochondria] + dUTP [cytosol] → dGDP [cytosol] + dUTP [mitochondria] | several | - | SLC25A19 | - Closed in the default model.
MAR06333 | ATP [mitochondria] + dGDP [cytosol] → ATP [cytosol] + dGDP [mitochondria] | several | - | SLC25A19 | 14598172 Closed in the default model.
MAR07837 | dGDP [mitochondria] + dTTP [cytosol] → dGDP [cytosol] + dTTP [mitochondria] | several | - | SLC25A19 | - Closed in the default model.
MAR06336 | ADP [mitochondria] + dGDP [cytosol] → ADP [cytosol] + dGDP [mitochondria] | several | - | SLC25A19 | 14598172 Closed in the default model.
MAR07843 | dCTP [cytosol] + dGDP [mitochondria] → dCTP [mitochondria] + dGDP [cytosol] | several | - | SLC25A19 | - Closed in the default model.
MAR07810 | dGDP [cytosol] + dUDP [mitochondria] → dGDP [mitochondria] + dUDP [cytosol] | several | - | SLC25A19 | - Closed in the default model.
MAR07851 | dGDP [mitochondria] + dGTP [cytosol] → dGDP [cytosol] + dGTP [mitochondria] | several | - | SLC25A19 | - Closed in the default model.
MAR07824 | dCDP [mitochondria] + dGDP [cytosol] → dCDP [cytosol] + dGDP [mitochondria] | several | - | SLC25A19 | - Closed in the default model.
MAR07814 | dCDP [cytosol] + dUDP [mitochondria] → dCDP [mitochondria] + dUDP [cytosol] | several | - | SLC25A19 | - Closed in the default model.
MAR07830 | dATP [cytosol] + dCDP [mitochondria] → dATP [mitochondria] + dCDP [cytosol] | several | - | SLC25A19 | - Closed in the default model.
MAR07822 | dCDP [cytosol] + dTDP [mitochondria] → dCDP [mitochondria] + dTDP [cytosol] | several | - | SLC25A19 | - Closed in the default model.
MAR07832 | dCDP [mitochondria] + dUTP [cytosol] → dCDP [cytosol] + dUTP [mitochondria] | several | - | SLC25A19 | - Closed in the default model.
MAR07825 | ADP [mitochondria] + dCDP [cytosol] → ADP [cytosol] + dCDP [mitochondria] | several | - | SLC25A19 | - Closed in the default model.
MAR07840 | dCDP [mitochondria] + dTTP [cytosol] → dCDP [cytosol] + dTTP [mitochondria] | several | - | SLC25A19 | - Closed in the default model.
MAR07826 | ATP [mitochondria] + dCDP [cytosol] → ATP [cytosol] + dCDP [mitochondria] | several | - | SLC25A19 | - Closed in the default model.
MAR07841 | dCDP [mitochondria] + dCTP [cytosol] → dCDP [cytosol] + dCTP [mitochondria] | several | - | SLC25A19 | - Closed in the default model.
MAR07852 | dCDP [mitochondria] + dGTP [cytosol] → dCDP [cytosol] + dGTP [mitochondria] | several | - | SLC25A19 | - Closed in the default model.
MAR07815 | ATP [mitochondria] + dTDP [cytosol] → ATP [cytosol] + dTDP [mitochondria] | several | - | SLC25A19 | - Closed in the default model.
MAR07827 | dTDP [mitochondria] + dUTP [cytosol] → dTDP [cytosol] + dUTP [mitochondria] | several | - | SLC25A19 | - Closed in the default model.
MAR07816 | ADP [mitochondria] + dTDP [cytosol] → ADP [cytosol] + dTDP [mitochondria] | several | - | SLC25A19 | - Closed in the default model.
MAR07836 | dTDP [mitochondria] + dTTP [cytosol] → dTDP [cytosol] + dTTP [mitochondria] | several | - | SLC25A19 | - Closed in the default model.
MAR07856 | dTDP [cytosol] → dTDP [nucleus] | several | - | - | - Closed in the default model.
MAR07848 | dATP [cytosol] + dTDP [mitochondria] → dATP [mitochondria] + dTDP [cytosol] | several | - | SLC25A19 | - Closed in the default model.
MAR07850 | dGTP [cytosol] + dTDP [mitochondria] → dGTP [mitochondria] + dTDP [cytosol] | several | - | SLC25A19 | - Closed in the default model.
MAR06334 | ATP [mitochondria] + dUDP [cytosol] → ATP [cytosol] + dUDP [mitochondria] | several | - | SLC25A19 | 14598172 Closed in the default model.
MAR07828 | dUDP [mitochondria] + dUTP [cytosol] → dUDP [cytosol] + dUTP [mitochondria] | several | - | SLC25A19 | - Closed in the default model.
MAR06337 | ADP [mitochondria] + dUDP [cytosol] → ADP [cytosol] + dUDP [mitochondria] | several | - | SLC25A19 | 14598172 Closed in the default model.
MAR07835 | dTTP [cytosol] + dUDP [mitochondria] → dTTP [mitochondria] + dUDP [cytosol] | several | - | SLC25A19 | - Closed in the default model.
MAR07858 | dUDP [cytosol] → dUDP [nucleus] | several | - | - | - Closed in the default model.
MAR07839 | dATP [cytosol] + dUDP [mitochondria] → dATP [mitochondria] + dUDP [cytosol] | several | - | SLC25A19 | - Closed in the default model.
MAR07842 | dCTP [cytosol] + dUDP [mitochondria] → dCTP [mitochondria] + dUDP [cytosol] | several | - | SLC25A19 | - Closed in the default model.
MAR07849 | dGTP [cytosol] + dUDP [mitochondria] → dGTP [mitochondria] + dUDP [cytosol] | several | - | SLC25A19 | - Closed in the default model.
MAR07853 | dATP [cytosol] + dGDP [mitochondria] → dATP [mitochondria] + dGDP [cytosol] | several | - | SLC25A19 | - Closed in the default model.
MAR09179 | D-ornithine [cytosol] ⇌ D-ornithine [peroxisome] | several | - | - | -
MAR11843: Transport of Ornithine, Peroxisomal | D-ornithine [peroxisome] + H+ [cytosol] → D-ornithine [cytosol] + H+ [peroxisome] | several | - | - | 12807890 Closed in the default model.
MAR05424 | N-acetylneuraminate [cytosol] ⇌ N-acetylneuraminate [nucleus] | several | - | - | -
MAR08828 | PI pool [cytosol] ⇌ PI pool [nucleus] | several | - | - | -
MAR08894 | GMP [cytosol] → GMP [nucleus] | several | - | - | - Closed in the default model.
MAR07196 | H+ [cytosol] + N-acetylneuraminate [cytosol] ⇌ H+ [lysosome] + N-acetylneuraminate [lysosome] | several | - | SLC17A5 | -
MAR07727 | GMP [cytosol] → GMP [lysosome] | several | - | - | - Closed in the default model.
MAR07331 | GMP [cytosol] ⇌ GMP [Golgi apparatus] | several | - | - | -
MAR07733 | GDP-L-fucose [cytosol] + GMP [Golgi apparatus] ⇌ GDP-L-fucose [Golgi apparatus] + GMP [cytosol] | several | - | SLC35C1 | -
MAR01672 | 7alpha-hydroxycholest-4-en-3-one [cytosol] ⇌ 7alpha-hydroxycholest-4-en-3-one [endoplasmic reticulum] | several | - | - | 12543708
MAR02297: Active Transport | 7alpha-hydroxycholest-4-en-3-one [endoplasmic reticulum] + ATP [endoplasmic reticulum] + H2O [endoplasmic reticulum] → 7alpha-hydroxycholest-4-en-3-one [cytosol] + ADP [endoplasmic reticulum] + H+ [endoplasmic reticulum] + Pi [endoplasmic reticulum] | several | - | - | 12543708 Closed in the default model.
MAR11383: Transport of 7Alpha-Hydroxycholest-4-En-3-One, Active Transport | 7alpha-hydroxycholest-4-en-3-one [cytosol] + ATP [cytosol] + H2O [cytosol] → ADP [cytosol] + H+ [cytosol] + Pi [cytosol] + 7alpha-hydroxycholest-4-en-3-one [extracellular] | several | - | ABCB11 or ABCC3 or ABCC11 | 19498215 Closed in the default model.
MAR11384: Transport of 7Alpha-Hydroxycholest-4-En-3-One, Sodium Symport | 7alpha-hydroxycholest-4-en-3-one [cytosol] + Na+ [cytosol] ⇌ Na+ [extracellular] + 7alpha-hydroxycholest-4-en-3-one [extracellular] | several | - | SLC10A1 | 19498215
MAR05203 | apoB100 [cytosol] → apoB100 [endoplasmic reticulum] | several | - | - | 12006608 Closed in the default model.
MAR05211 | apoE [cytosol] → apoE [endoplasmic reticulum] | several | - | - | 12006608 Closed in the default model.
MAR09177 | etiocholanolone [cytosol] ⇌ etiocholanolone [endoplasmic reticulum] | several | - | - | -
MAR11853: Transport of 3Alpha-Hydroxy-5Beta-Androstan-17-One, Endoplasmatic Reticulum | ATP [cytosol] + etiocholanolone [endoplasmic reticulum] + H2O [cytosol] → ADP [cytosol] + etiocholanolone [cytosol] + H+ [cytosol] + Pi [cytosol] | several | - | - | 15290871 Closed in the default model.
MAR11759: Transport of 3Alpha-Hydroxy-5Beta-Androstan-17-One, Extracellular | ATP [cytosol] + etiocholanolone [cytosol] + H2O [cytosol] → ADP [cytosol] + etiocholanolone [extracellular] + H+ [cytosol] + Pi [cytosol] | several | - | ABCB1 | 15290871
MAR01647: Transport of Pristanoyl Coenzyme A, Peroxisomal | Pristanoyl Coenzyme A [peroxisome] ⇌ Pristanoyl Coenzyme A [cytosol] | several | - | - | -
MAR06775: Transport of Pristanoylcoa from Cytosol to Peroxisomes. | ATP [cytosol] + H2O [cytosol] + Pristanoyl Coenzyme A [cytosol] → ADP [cytosol] + H+ [cytosol] + Pi [cytosol] + Pristanoyl Coenzyme A [peroxisome] | several | - | ABCD3 | 11356164 Closed in the default model.
MAR01661: Phosphatidylserine Flippase | ATP [cytosol] + H2O [cytosol] + PS-LD pool [extracellular] → ADP [cytosol] + H+ [cytosol] + Pi [cytosol] + PS-LD pool [cytosol] | several | - | ATP8A1 or ATP10A | 10198212, 10856717, 11353404
MAR01664: Phosphatidylserine Flippase | ATP [cytosol] + H2O [cytosol] + PS-LD pool [cytosol] → ADP [cytosol] + H+ [cytosol] + Pi [cytosol] + PS-LD pool [mitochondria] | several | - | ATP8A1 or ATP10A | 10198212, 10856717, 11353404
MAR01669: Transport of Phosphatidylserine | PS-LD pool [extracellular] ⇌ PS-LD pool [cytosol] | several | 2.7.8.8 | - | -
MAR09901: Phosphatidylserine Transport by ABCa1 | ATP [cytosol] + H2O [cytosol] + PS-LD pool [cytosol] → ADP [cytosol] + H+ [cytosol] + Pi [cytosol] + PS-LD pool [extracellular] | several | - | ABCA1 | - Closed in the default model.
MAR01827: Cholesterol Ester Transporter | cholesterol-ester pool [extracellular] → cholesterol-ester pool [cytosol] | several | - | - | 12840657 Closed in the default model.
MAR07742: Transport of Cholesterol Ester | cholesterol-ester pool [cytosol] → cholesterol-ester pool [extracellular] | several | - | - | -
MAR02225: Free Diffusion | HCO3- [cytosol] → HCO3- [mitochondria] | several | - | - | 911815 Closed in the default model.
MAR06873: Release of B12 by SIMPle Diffusion | cobamide-coenzyme [cytosol] → cobamide-coenzyme [extracellular] | several | - | - | - Closed in the default model.
MAR06884: Transport of Adenosylcobalamin into the Intestine | cobamide-coenzyme [extracellular] → cobamide-coenzyme [cytosol] | several | - | CUBN and CBLIF and AMN | 19832808 Closed in the default model.
MAR06913: Transport of Glycylproline by the Apical Pept1 Amino Acid Transporters | H+ [extracellular] + Glycylproline [extracellular] → H+ [cytosol] + Glycylproline [cytosol] | several | - | SLC15A1 | 7858848, 14965252, 14977407, 10330047
MAR10486: Transport of Glycylproline | Glycylproline [cytosol] ⇌ Glycylproline [extracellular] | several | - | - | 24870542
MAR07150: Transport of Leucylleucine by the Apical Pept1 Amino Acid Transporters | H+ [extracellular] + Leucylleucine [extracellular] → H+ [cytosol] + Leucylleucine [cytosol] | several | - | SLC15A1 | 7858848, 14965252, 14977407, 10330047
MAR10485: Transport of Leucylleucine, Reversible | Leucylleucine [cytosol] ⇌ Leucylleucine [extracellular] | several | - | - | 24870542
MAR07192: Transport of Prolylglycine by the Apical Pept1 Amino Acid Transporters | H+ [extracellular] + L-Prolinylglycine [extracellular] → H+ [cytosol] + L-Prolinylglycine [cytosol] | several | - | SLC15A1 | 7858848, 14965252, 14977407, 10330047
MAR10487: Transport of Prolylglycine | L-Prolinylglycine [cytosol] ⇌ L-Prolinylglycine [extracellular] | several | - | - | 24870542
MAR09903: Vitamin Transport by ABCa4 | ATP [cytosol] + H2O [cytosol] + retinal [extracellular] → ADP [cytosol] + H+ [cytosol] + Pi [cytosol] + retinal [cytosol] | several | - | ABCA4 | - Closed in the default model.
MAR10483: Transport of Retinal | retinal [cytosol] ⇌ retinal [extracellular] | several | - | - | 24870542
MAR09913: Transport of O-Propanoylcarnitine | Na+ [cytosol] + O-propanoylcarnitine [cytosol] → Na+ [extracellular] + O-propanoylcarnitine [extracellular] | several | - | SLC22A5 | -
MAR11275: Transport of O-Propanoylcarnitine | O-propanoylcarnitine [extracellular] → O-propanoylcarnitine [cytosol] | several | - | - | - Closed in the default model.
MAR10367: Transport of O-Propanoylcarnitine, Sodium Symport | O-propanoylcarnitine [cytosol] → O-propanoylcarnitine [extracellular] | several | - | - | - Closed in the default model.
MAR09914: Transport of 6Z,9Z-Octadecadienoylcarnitine | (6Z,9Z)-octadecadienoylcarnitine [cytosol] + Na+ [cytosol] → Na+ [extracellular] + (6Z,9Z)-octadecadienoylcarnitine [extracellular] | several | - | SLC22A5 | -
MAR11272: Transport of 6Z,9Z-Octadecadienoylcarnitine | (6Z,9Z)-octadecadienoylcarnitine [extracellular] ⇌ (6Z,9Z)-octadecadienoylcarnitine [cytosol] | several | - | - | -
MAR09915: Transport of L-Oleoylcarnitine | Na+ [cytosol] + octadecenoylcarnitine(5) [cytosol] → Na+ [extracellular] + octadecenoylcarnitine(5) [extracellular] | several | - | SLC22A5 | -
MAR11274: Transport of L-Oleoylcarnitine | octadecenoylcarnitine(5) [extracellular] ⇌ octadecenoylcarnitine(5) [cytosol] | several | - | - | -
MAR09916: Transport of O-Octadecanoyl-R-Carnitine | Na+ [cytosol] + stearoylcarnitine [cytosol] → Na+ [extracellular] + stearoylcarnitine [extracellular] | several | - | SLC22A5 | -
MAR11277: Transport of O-Octadecanoyl-R-Carnitine | stearoylcarnitine [extracellular] ⇌ stearoylcarnitine [cytosol] | several | - | - | -
MAR09918: Transport of Palmitoleoyl-Carnitine | Na+ [cytosol] + palmitoleoyl-carnitine [cytosol] → Na+ [extracellular] + palmitoleoyl-carnitine [extracellular] | several | - | SLC22A5 | -
MAR11270: Transport of Palmitoleoyl-Carnitine | palmitoleoyl-carnitine [extracellular] ⇌ palmitoleoyl-carnitine [cytosol] | several | - | - | -
MAR09957: Transport of Elaidic Carnitine, Sodium Symport | (9E)-octadecenoylcarnitine [cytosol] + Na+ [cytosol] → Na+ [extracellular] + (9E)-octadecenoylcarnitine [extracellular] | several | 3.1.1.4 | - | - Closed in the default model.
MAR10178: Transport of Elaidic Carnitine by Diffusion | (9E)-octadecenoylcarnitine [cytosol] ⇌ (9E)-octadecenoylcarnitine [extracellular] | several | - | - | -
MAR11269: Transport of Elaidic Carnitine | (9E)-octadecenoylcarnitine [extracellular] → (9E)-octadecenoylcarnitine [cytosol] | several | - | - | - Closed in the default model.
MAR09961: Transport of Tetradecanoyl Carnitine, Sodium Symport | Na+ [cytosol] + tetradecenoylcarnitine(5) [cytosol] → Na+ [extracellular] + tetradecenoylcarnitine(5) [extracellular] | several | 3.1.1.4 | - | - Closed in the default model.
MAR11280: Transport of Tetradecanoyl Carnitine | tetradecenoylcarnitine(5) [extracellular] ⇌ tetradecenoylcarnitine(5) [cytosol] | several | - | - | -
MAR09962: Transport of 12-Hydroperoxyeicosa-5, 8, 10, 14-Tetraenoate, by FATP | 12(S)-HPETE [cytosol] + ATP [cytosol] + H2O [cytosol] → 12(S)-HPETE [extracellular] + ADP [cytosol] + H+ [cytosol] + Pi [cytosol] | several | 3.1.1.4 | - | 9831619, 5555776, 23104810 Closed in the default model.
MAR11569: Transport of 12-Hydroperoxyeicosa-5, 8, 10, 14-Tetraenoate, by Diffusion | 12(S)-HPETE [extracellular] → 12(S)-HPETE [cytosol] | several | - | - | 17494091, 17164132, 8593700 Closed in the default model.
MAR09963: Transport of 15(S)-HPETE, Active Transport | 15(S)-HPETE [cytosol] + ATP [cytosol] + H2O [cytosol] → ADP [cytosol] + H+ [cytosol] + Pi [cytosol] + 15(S)-HPETE [extracellular] | several | 3.1.1.4 | - | 23104810
MAR11570: Transport of 15(S)-HPETE, Diffusion | 15(S)-HPETE [extracellular] → 15(S)-HPETE [cytosol] | several | - | - | 17494091, 17164132, 8593700 Closed in the default model.
MAR09985: Transport of 5-Amino-4-Oxopentanoate, Proton Symport | 5-aminolevulinate [cytosol] + 2 H+ [cytosol] ⇌ 2 H+ [extracellular] + 5-aminolevulinate [extracellular] | several | 3.1.1.4 | - | 11752223
MAR11307: 5-Aminolevulinate Transport in via Proton Symport | H+ [extracellular] + 5-aminolevulinate [extracellular] → 5-aminolevulinate [cytosol] + H+ [cytosol] | several | - | - | 21749716 Closed in the default model.
MAR10146: Transport of 11, 12-EET, FATP | 11,12-EET [cytosol] + ATP [cytosol] + H2O [cytosol] → ADP [cytosol] + H+ [cytosol] + Pi [cytosol] + 11,12-EET [extracellular] | several | - | - | 23104810
MAR11574: Transport of 11, 12-EET, Diffusion | 11,12-EET [extracellular] → 11,12-EET [cytosol] | several | - | - | 17494091, 17164132, 8593700 Closed in the default model.
MAR10147: Transport of 14, 15-EET, Active Transport | 14,15-EET [cytosol] + ATP [cytosol] + H2O [cytosol] → ADP [cytosol] + H+ [cytosol] + Pi [cytosol] + 14,15-EET [extracellular] | several | - | - | 9831619, 5555776, 23104810
MAR11575: Transport of 14, 15-EET, Diffusion | 14,15-EET [extracellular] → 14,15-EET [cytosol] | several | - | - | 17494091, 17164132, 8593700 Closed in the default model.
MAR10154: Transport of 12S-HHT, FATP | 12(S)-HHT [cytosol] + ATP [cytosol] + H2O [cytosol] → ADP [cytosol] + H+ [cytosol] + Pi [cytosol] + 12(S)-HHT [extracellular] | several | - | - | 24653705, 9831619, 5555776, 23104810
MAR11576: Transport of 12S-HHT by Diffusion | 12(S)-HHT [extracellular] → 12(S)-HHT [cytosol] | several | - | - | 17494091, 17164132, 8593700 Closed in the default model.
MAR10165: Transport of 15-Hydroxy- (8Z, 11Z, 13E)-Eicosatrienoate, Active Transport | 15(S)-HETrE [cytosol] + ATP [cytosol] + H2O [cytosol] → ADP [cytosol] + H+ [cytosol] + Pi [cytosol] + 15(S)-HETrE [extracellular] | several | - | - | 24653705, 9831619, 5555776, 23104810 Closed in the default model.
MAR11578: Transport of 15-Hydroxy- (8Z, 11Z, 13E)-Eicosatrienoate, Active | ATP [cytosol] + H2O [cytosol] + 15(S)-HETrE [extracellular] → 15(S)-HETrE [cytosol] + ADP [cytosol] + H+ [cytosol] + Pi [cytosol] | several | - | SLC27A5 or SLC27A6 or SLC27A1 or SLC27A2 or SLC27A3 or SLC27A4 | 16868315, 17901542, 16357361, 17495600